Folate biosynthesis in Fusobacterium periodonticum
Subsystem of 860.14 (emmamglass/ProbioticsAndWomensHealth), a genome-scale metabolic model of Fusobacterium periodonticum. It holds 12 reactions and 9 genes.
The model file names no subsystems; reactions are grouped by the subsystem or pathway that their identifiers have in BiGG, VMH, KEGG or MetaCyc, so a group may be only a fragment of its pathway.
Gene identifiers with a prefix, such as fpd:CTM68_01020, appear to be sequence matches in KEGG and can belong to other species.

reaction | equation | compartment | EC | gene rule | PMID
rxn00302_c: Gtp 8,9-Hydrolase | H2O + GTP => Formamidopyrimidine nucleoside triphosphate + H+ | cytosol | 3.5.4.16 | fpd:CTM68_01020 or fpd:CTM68_02895 | -
rxn03419_c: Formamidopyrimidine Nucleoside Triphosphate Amidohydrolase | H2O + Formamidopyrimidine nucleoside triphosphate <=> 2,5-Diaminopyrimidine nucleoside triphosphate + Formate + H+ | cytosol | 3.5.4.16 | fpd:CTM68_01020 or fpd:CTM68_02895 | -
rxn03421_c: 2,5-Diaminopyrimidine Nucleoside Triphosphate Mutase | 2,5-Diaminopyrimidine nucleoside triphosphate <=> 2,5-Diamino-6-(5'-triphosphoryl-3',4'-trihydroxy-2'-oxopentyl)- amino-4-oxopyrimidine | cytosol | 3.5.4.16 | fpd:CTM68_01020 or fpd:CTM68_02895 | -
rxn03174_c: 2-Amino-4-Hydroxy-6-(Erythro-1,2,3-Trihydroxypropyl) Dihydropteridine Triphosphate Hydrolase | 2,5-Diamino-6-(5'-triphosphoryl-3',4'-trihydroxy-2'-oxopentyl)- amino-4-oxopyrimidine => 7,8-Dihydroneopterin 3'-triphosphate + H2O | cytosol | 3.5.4.16 | fpd:CTM68_01020 or fpd:CTM68_02895 | -
rxn03173_c: Dihydroneopterin triphosphate pyrophosphatase | H2O + 7,8-Dihydroneopterin 3'-triphosphate => Dihydroneopterin phosphate + PPi + H+ | cytosol | 3.6.1.-, 3.6.1.67 | hso:HS_0507 | -
rxn20499_c: Aminodeoxychorismate Synthase | L-Glutamine + Chorismate <=> ADC + L-Glutamate | cytosol | 2.6.1.85 | fpd:CTM68_03700 or fpei:C4N17_08670 | -
rxn19488_c: 7,8-dihydrofolate synthetase | Dihydropteroate + ATP + L-Glutamate => ADP + Dihydrofolate + Phosphate + H+ | cytosol | 6.3.2.12, 6.3.2.17 | fpd:CTM68_08895 | -
rxn19071_c: Aminodeoxychorismate Lyase | ADC => Pyruvate + H+ + ABEE | cytosol | 4.1.3.38 | fpd:CTM68_03705 | -
rxn30380_c: (2-amino-4-hydroxy-7,8-dihydropteridin-6-yl)methyl-diphosphate:4-aminobenzoate 2-amino-4-hydroxydihydropteridine-6-methenyltransferase | ABEE + 2-Amino-4-hydroxy-6-hydroxymethyl-7-8-dihydropteridinediphosphate => PPi + Dihydropteroate | cytosol | 2.5.1.15 | fpd:CTM68_02885 | -
rxn30369_c: 2-Amino-4-hydroxy-6-hydroxymethyl-7,8-dihydropteridine:4- | ABEE + 6-hydroxymethyl dihydropterin <=> H2O + Dihydropteroate | cytosol | 2.5.1.15 | fpd:CTM68_02885 | -
rxn30368_c: Dihydroneopterin Aldolase | Dihydroneopterin <=> Glycolaldehyde + 6-hydroxymethyl dihydropterin | cytosol | 4.1.2.25 | fpd:CTM68_02890 | -
rxn30396_c: 2-amino-4-hydroxy-6-hydroxymethyldihydropteridine diphosphokinase | 6-hydroxymethyl dihydropterin + ATP <=> 2-Amino-4-hydroxy-6-hydroxymethyl-7-8-dihydropteridinediphosphate + AMP + 2 H+ | cytosol | 2.7.6.3 | fpd:CTM68_02890 | -

Genes: fpd:CTM68_08895, fpd:CTM68_01020, fpd:CTM68_02895, fpd:CTM68_03700, fpei:C4N17_08670, hso:HS_0507, fpd:CTM68_02890, fpd:CTM68_02885, fpd:CTM68_03705